One subsystem of KBase model GCF_000009045.1, a genome-scale metabolic model of Bacillus subtilis subsp. subtilis str. 168: 9 reactions and 9 genes.
The model file names no subsystems; reactions are grouped by the subsystem or pathway that their identifiers have in BiGG, VMH, KEGG or MetaCyc, so a group may be only a fragment of its pathway.

reaction | equation | compartment | EC | gene rule | PMID
ATP:D-tagatose-6-phosphate 1-phosphotransferase | ATP + D-Tagatose 6-phosphate <-> ADP + H+ + D-Tagatose 1,6-biphosphate | cytosol | 2.7.1.11, 2.7.1.144, 2.7.1.56 | fruK [BSU14390] or pfkA [BSU29190] | -
UDPglucose 4-epimerase | UDP-glucose <-> UDP-galactose | cytosol | 5.1.3.2 | galE [BSU38860] | -
UTP:alpha-D-galactose-1-phosphate uridylyltransferase | UTP + D-Galactose 1-phosphate <-> PPi + UDP-galactose | cytosol | 2.7.7.10 | galT [BSU38190] | -
a-galactosidase (stachyose) | H2O + Stachyose -> Galactose + Melitose | cytosol | 3.2.1.22 | melA [BSU30300] and lplD [BSU07130] | -
melibiose galactohydrolase | H2O + Melibiose <-> D-Glucose + Galactose | cytosol | 3.2.1.22 | melA [BSU30300] and lplD [BSU07130] | -
ATP:D-galactose 1-phosphotransferase | ATP + Galactose <-> ADP + H+ + D-Galactose 1-phosphate | cytosol | 2.7.1.6 | galK [BSU38200] | -
Raffinose galactohydrolase | H2O + Melitose -> Sucrose + Galactose | cytosol | 3.2.1.22 | melA [BSU30300] and lplD [BSU07130] | -
sucrose glucohydrolase | H2O + Sucrose -> D-Glucose + D-Fructose | cytosol | 3.2.1.10, 3.2.1.20, 3.2.1.48 | mdxL [BSU34560] and ycdG [BSU02840] | -
rxn03838 | H2O + Manninotriose -> Galactose + Melibiose | cytosol | 3.2.1.22 | melA [BSU30300] and lplD [BSU07130] | -

Subsystem: Galactose metabolism